One subsystem of AGORA2 Escherichia coli EC1849, a genome-scale metabolic model of Escherichia coli EC1849, version 2.01: 205 reactions and 76 genes (part 2 of 2).

reaction | equation | compartment | EC | gene rule | PMID
anteisoheptadecanoyl-phosphatidylserine decarboxylase | H+ + Phosphatidylserine (14-methyl-hexadecanoyl, anteiso-C17) => CO2 + Phosphatidylethanolamine (14-methyl-hexadecanoyl, anteiso-C17) | cytosol | 4.1.1.65 | BD85_RS01455 | -
isotetradecanoyl-glycerol-3-phosphate O-acyltransferase | Glycerol 3-phosphate + H+ + fa1coa,Iso-C14:0 CoA Isotetradecanoyl-CoA => 1-isotetradecanoyl-sn-glycerol 3-phosphate (12-methyl-tridecanoyl, iso-C14) + CoA | cytosol | 2.3.1.15 | (WP_001272796.1 or BD85_RS02120) or (BD85_RS18480 and BD85_RS07265) | -
isotetradecanoyl-1-acylglycerol-3-phosphate O-acyltransferase | 1-isotetradecanoyl-sn-glycerol 3-phosphate (12-methyl-tridecanoyl, iso-C14) + fa1coa,Iso-C14:0 CoA Isotetradecanoyl-CoA => CoA + H+ + 1,2-diisotetradecanoyl-sn-glycerol 3-phosphate (12-methyl-tridecanoyl, iso-C14) | cytosol | 2.3.1.51 | WP_000965712.1 or BD85_RS07450 | -
isotetradecanoyl-phosphatidate cytidylyltransferase | CTP + H+ + 1,2-diisotetradecanoyl-sn-glycerol 3-phosphate (12-methyl-tridecanoyl, iso-C14) => CDP-1,2-diisotetradecanoylglycerol (12-methyl-tridecanoyl, iso-C14) + Diphosphate | cytosol | 2.7.7.41 | BD85_RS24095 or WP_000890958.1 or WP_000922446.1 or BD85_RS16335 | -
isotetradecanoyl-CDPdiacylglycerolsn-glycerol-3-phosphate 3-phosphatidyltransferase | CDP-1,2-diisotetradecanoylglycerol (12-methyl-tridecanoyl, iso-C14) + Glycerol 3-phosphate => CMP + H+ + Phosphatidylglycerophosphate (12-methyltridecanoyl, iso-C14) | cytosol | 2.7.8.5 | BD85_RS13660 or BD85_RS16340 or WP_001160187.1 | -
isotetradecanoyl-Phosphatidylglycerophosphate phosphohydrolase | H2O + Phosphatidylglycerophosphate (12-methyltridecanoyl, iso-C14) => Phosphatidylglycerol (12-methyltridecanoyl, iso-C14) + phosphate | cytosol | 3.1.3.27 | (WP_000154043.1 or BD85_RS22735) or (WP_001256538.1 or BD85_RS16770) | -
isotetradecanoyl-CDPdiacylglycerol-serine O-phosphatidyltransferase | CDP-1,2-diisotetradecanoylglycerol (12-methyl-tridecanoyl, iso-C14) + L-serine => CMP + H+ + Phosphatidylserine (12-methyl-tridecanoyl, iso-C14) | cytosol | 2.7.8.8 | BD85_RS09460 | -
isotetradecanoyl-phosphatidylserine decarboxylase | H+ + Phosphatidylserine (12-methyl-tridecanoyl, iso-C14) => CO2 + Phosphatidylethanolamine (12-methyl-tridecanoyl, iso-C14) | cytosol | 4.1.1.65 | BD85_RS01455 | -
isopentadecanoyl-glycerol-3-phosphate O-acyltransferase | Glycerol 3-phosphate + H+ + fa3coa,Iso-C15:0 CoA Isopentadecanoyl-CoA => 1-isopentadecanoyl-sn-glycerol 3-phosphate (13-methyl-tetradecanoyl, iso-C15) + CoA | cytosol | 2.3.1.15 | (BD85_RS02120 or WP_001272796.1) or (BD85_RS07265 and BD85_RS18480) | -
isopentadecanoyl-1-acylglycerol-3-phosphate O-acyltransferase | 1-isopentadecanoyl-sn-glycerol 3-phosphate (13-methyl-tetradecanoyl, iso-C15) + fa3coa,Iso-C15:0 CoA Isopentadecanoyl-CoA => CoA + H+ + 1,2-diisopentadecanoyl-sn-glycerol 3-phosphate (13-methyl-tetradecanoyl, iso-C15) | cytosol | 2.3.1.51 | BD85_RS07450 or WP_000965712.1 | -
isopentadecanoyl-phosphatidate cytidylyltransferase | CTP + H+ + 1,2-diisopentadecanoyl-sn-glycerol 3-phosphate (13-methyl-tetradecanoyl, iso-C15) => CDP-1,2-diisopentadecanoylglycerol (13-methyl-tetradecanoyl, iso-C15) + Diphosphate | cytosol | 2.7.7.41 | BD85_RS24095 or WP_000890958.1 or WP_000922446.1 or BD85_RS16335 | -
isopentadecanoyl-CDPdiacylglycerolsn-glycerol-3-phosphate 3-phosphatidyltransferase | CDP-1,2-diisopentadecanoylglycerol (13-methyl-tetradecanoyl, iso-C15) + Glycerol 3-phosphate => CMP + H+ + Phosphatidylglycerophosphate (13-methyltetradecanoyl, iso-C15) | cytosol | 2.7.8.5 | BD85_RS16340 or WP_001160187.1 or BD85_RS13660 | -
isopentadecanoyl-Phosphatidylglycerophosphate phosphohydrolase | H2O + Phosphatidylglycerophosphate (13-methyltetradecanoyl, iso-C15) => Phosphatidylglycerol (13-methyltetradecanoyl, iso-C15) + phosphate | cytosol | 3.1.3.27 | (BD85_RS22735 or WP_000154043.1) or (WP_001256538.1 or BD85_RS16770) | -
isopentadecanoyl-CDPdiacylglycerol-serine O-phosphatidyltransferase | CDP-1,2-diisopentadecanoylglycerol (13-methyl-tetradecanoyl, iso-C15) + L-serine => CMP + H+ + Phosphatidylserine (13-methyl-tetradecanoyl, iso-C15) | cytosol | 2.7.8.8 | BD85_RS09460 | -
isopentadecanoyl-phosphatidylserine decarboxylase | H+ + Phosphatidylserine (13-methyl-tetradecanoyl, iso-C15) => CO2 + Phosphatidylethanolamine (13-methyl-tetradecanoyl, iso-C15) | cytosol | 4.1.1.65 | BD85_RS01455 | -
isohexadecanoyl-glycerol-3-phosphate O-acyltransferase | Glycerol 3-phosphate + H+ + fa6coa,Iso-C16:0 CoA Isohexadecanoyl-CoA => 1-isohexadecanoyl-sn-glycerol 3-phosphate (14-methyl-pentadecanoyl, iso-C16) + CoA | cytosol | 2.3.1.15 | (WP_001272796.1 or BD85_RS02120) or (BD85_RS18480 and BD85_RS07265) | -
isohexadecanoyl-1-acylglycerol-3-phosphate O-acyltransferase | 1-isohexadecanoyl-sn-glycerol 3-phosphate (14-methyl-pentadecanoyl, iso-C16) + fa6coa,Iso-C16:0 CoA Isohexadecanoyl-CoA => CoA + H+ + 1,2-diisohexadecanoyl-sn-glycerol 3-phosphate (14-methyl-pentadecanoyl, iso-C16) | cytosol | 2.3.1.51 | BD85_RS07450 or WP_000965712.1 | -
isohexadecanoyl-phosphatidate cytidylyltransferase | CTP + H+ + 1,2-diisohexadecanoyl-sn-glycerol 3-phosphate (14-methyl-pentadecanoyl, iso-C16) => CDP-1,2-diisohexadecanoylglycerol (14-methyl-pentadecanoyl, iso-C16) + Diphosphate | cytosol | 2.7.7.41 | BD85_RS16335 or WP_000922446.1 or WP_000890958.1 or BD85_RS24095 | -
isohexadecanoyl-CDPdiacylglycerolsn-glycerol-3-phosphate 3-phosphatidyltransferase | CDP-1,2-diisohexadecanoylglycerol (14-methyl-pentadecanoyl, iso-C16) + Glycerol 3-phosphate => CMP + H+ + Phosphatidylglycerophosphate (14-methylpentadecanoyl, iso-C16) | cytosol | 2.7.8.5 | BD85_RS13660 or WP_001160187.1 or BD85_RS16340 | -
isohexadecanoyl-Phosphatidylglycerophosphate phosphohydrolase | H2O + Phosphatidylglycerophosphate (14-methylpentadecanoyl, iso-C16) => Phosphatidylglycerol (14-methylpentadecanoyl, iso-C16) + phosphate | cytosol | 3.1.3.27 | (WP_000154043.1 or BD85_RS22735) or (BD85_RS16770 or WP_001256538.1) | -
isohexadecanoyl-CDPdiacylglycerol-serine O-phosphatidyltransferase | CDP-1,2-diisohexadecanoylglycerol (14-methyl-pentadecanoyl, iso-C16) + L-serine => CMP + H+ + Phosphatidylserine (14-methyl-pentadecanoyl, iso-C16) | cytosol | 2.7.8.8 | BD85_RS09460 | -
isohexadecanoyl-phosphatidylserine decarboxylase | H+ + Phosphatidylserine (14-methyl-pentadecanoyl, iso-C16) => CO2 + Phosphatidylethanolamine (14-methyl-pentadecanoyl, iso-C16) | cytosol | 4.1.1.65 | BD85_RS01455 | -
isoheptadecanoyl-glycerol-3-phosphate O-acyltransferase | Glycerol 3-phosphate + fa11coa, Iso-C17:0 CoA Isoheptadecanoyl-CoA => 1-isoheptadecanoyl-sn-glycerol 3-phosphate (15-methyl-hexadecanoyl, iso-C17) + CoA | cytosol | 2.3.1.15 | (BD85_RS02120 or WP_001272796.1) or (BD85_RS18480 and BD85_RS07265) | -
isoheptadecanoyl-1-acylglycerol-3-phosphate O-acyltransferase | 1-isoheptadecanoyl-sn-glycerol 3-phosphate (15-methyl-hexadecanoyl, iso-C17) + fa11coa, Iso-C17:0 CoA Isoheptadecanoyl-CoA => CoA + 1,2-diisoheptadecanoyl-sn-glycerol 3-phosphate (15-methyl-hexadecanoyl, iso-C17) | cytosol | 2.3.1.51 | WP_000965712.1 or BD85_RS07450 | -
isoheptadecanoyl-phosphatidate cytidylyltransferase | CTP + H+ + 1,2-diisoheptadecanoyl-sn-glycerol 3-phosphate (15-methyl-hexadecanoyl, iso-C17) => CDP-1,2-diisoheptadecanoylglycerol (15-methyl-hexadecanoyl, iso-C17) + Diphosphate | cytosol | 2.7.7.41 | BD85_RS16335 or WP_000922446.1 or WP_000890958.1 or BD85_RS24095 | -
isoheptadecanoyl-CDPdiacylglycerolsn-glycerol-3-phosphate 3-phosphatidyltransferase | CDP-1,2-diisoheptadecanoylglycerol (15-methyl-hexadecanoyl, iso-C17) + Glycerol 3-phosphate => CMP + H+ + Phosphatidylglycerophosphate (15-methyl-hexadecanoyl, iso-C17) | cytosol | 2.7.8.5 | BD85_RS13660 or BD85_RS16340 or WP_001160187.1 | -
isoheptadecanoyl-Phosphatidylglycerophosphate phosphohydrolase | H2O + Phosphatidylglycerophosphate (15-methyl-hexadecanoyl, iso-C17) => Phosphatidylglycerol (15-methyl-hexadecanoyl, iso-C17) + phosphate | cytosol | 3.1.3.27 | (WP_000154043.1 or BD85_RS22735) or (WP_001256538.1 or BD85_RS16770) | -
isoheptadecanoyl-CDPdiacylglycerol-serine O-phosphatidyltransferase | CDP-1,2-diisoheptadecanoylglycerol (15-methyl-hexadecanoyl, iso-C17) + L-serine => CMP + H+ + Phosphatidylserine (15-methyl-hexadecanoyl, iso-C17) | cytosol | 2.7.8.8 | BD85_RS09460 | -
isoheptadecanoyl-phosphatidylserine decarboxylase | H+ + Phosphatidylserine (15-methyl-hexadecanoyl, iso-C17) => CO2 + Phosphatidylethanolamine (15-methyl-hexadecanoyl, iso-C17) | cytosol | 4.1.1.65 | BD85_RS01455 | -
Glycerol-3-Phosphate Dehydrogenase (NAD) | Glycerol 3-phosphate + NAD+ <=> Dihydroxyacetone phosphate + H+ + NADH | cytosol | 1.1.1.94 | BD85_RS04420 or BD85_RS04420 | -
Alkaline Phosphatase | Dihydroxyacetone phosphate + H2O => glycerone + phosphate | cytosol | 3.1.3.1 | (WP_001301493.1 or BD85_RS22915) or (WP_000114290.1 or WP_000985542.1) | -
Acyl-CoA:glycerone-phosphate O-acyltransferase | Acyl coenzyme A + Dihydroxyacetone phosphate <=> 1-acylglycerone 3-phosphate(2-) + CoA + H+ | cytosol | - | BD85_RS02305 or WP_001122786.1 | -
glycerol-3-phosphate dehydrogenase (NADP) | Glycerol 3-phosphate + NADP+ => Dihydroxyacetone phosphate + H+ + NADPH | cytosol | 1.1.1.94 | BD85_RS04420 or BD85_RS04420 | -
glycerol-3-phosphate dehydrogenase (ubiquinone-8) | Glycerol 3-phosphate + Ubiquinone-8 => Dihydroxyacetone phosphate + Ubiquinol-8 | cytosol | 1.1.99.5 | WP_000448121.1 | -
glycerol-3-phosphate dehydrogenase (menaquinone-8) | Glycerol 3-phosphate + Menaquinone 8 => Dihydroxyacetone phosphate + Menaquinol 8 | cytosol | 1.1.99.5 | BD85_RS05660 or ((WP_001209872.1 or BD85_RS11375) and (BD85_RS11380 or WP_000857257.1)) | -
glycerol-3-phosphate dehydrogenase (demethylmenaquinone-8) | 2-Demethylmenaquinone 8 + Glycerol 3-phosphate => 2-Demethylmenaquinol 8 + Dihydroxyacetone phosphate | cytosol | 1.1.99.5 | BD85_RS05660 or ((WP_000857257.1 or BD85_RS11380) and (BD85_RS11375 or WP_001209872.1)) | -
glycerol 3 phosphate dehydrogenase FAD irreversible | FAD + Glycerol 3-phosphate => Dihydroxyacetone phosphate + FADH2 | cytosol | - | (BD85_RS11375 or WP_001209872.1) or BD85_RS05660 or (WP_000857257.1 or BD85_RS11380) or WP_000448121.1 | -
Glycerol:NADP+ Oxidoreductase | Glycerol + NADP+ <=> D-Glyceraldehyde + H+ + NADPH | cytosol | 1.1.1.72 | WP_001186359.1 | -
Phosphatidylserine syntase (n-C14:0) | CDP-1,2-ditetradecanoylglycerol + L-serine => CMP + H+ + phosphatidylserine (ditetradecanoyl, n-C14:0) | cytosol | 2.7.8.8 | BD85_RS09460 | -
Phosphatidylserine decarboxylase (n-C14:0) | H+ + phosphatidylserine (ditetradecanoyl, n-C14:0) => CO2 + phosphatidylethanolamine (ditetradecanoyl, n-C14:0) | cytosol | 4.1.1.65 | BD85_RS01455 | -
N-Acyl-L-amino-acid amidohydrolase | N-Acyl-L-amino acid + H2O <=> R total + H+ + L-2-Amino acid | cytosol | - | WP_001277793.1 | -
6-carboxyhexanoate-CoA ligase | ATP + CoA + Pimelate => AMP + Pimeloyl-CoA + Diphosphate | cytosol | 6.2.1.14 | - | -
diacylglycerol kinase (n-C12:0) | 1,2-Diacyl-sn-glycerol (didodecanoyl, n-C12:0) + ATP => ADP + H+ + 1,2-didodecanoyl-sn-glycerol 3-phosphate | cytosol | 2.7.1.107 | BD85_RS19110 or BD85_RS02115 or WP_000002907.1 or WP_000024297.1 | -
diacylglycerol kinase (n-C14:0) | 1,2-Diacyl-sn-glycerol (ditetradecanoyl, n-C14:0) + ATP => ADP + H+ + 1,2-ditetradecanoyl-sn-glycerol 3-phosphate | cytosol | 2.7.1.107 | WP_000024297.1 or WP_000002907.1 or BD85_RS19110 or BD85_RS02115 | -
diacylglycerol kinase (n-C14:1) | 1,2-Diacyl-sn-glycerol (ditetradec-7-enoyl, n-C14:1) + ATP => ADP + H+ + 1,2-ditetradec-7-enoyl-sn-glycerol 3-phosphate | cytosol | 2.7.1.107 | WP_000002907.1 or WP_000024297.1 or BD85_RS19110 or BD85_RS02115 | -
diacylglycerol kinase (n-C16:0) | 1,2-Diacyl-sn-glycerol (dihexadecanoyl, n-C16:0) + ATP => ADP + H+ + 1,2-dihexadecanoyl-sn-glycerol 3-phosphate | cytosol | 2.7.1.107 | WP_000024297.1 or WP_000002907.1 or BD85_RS19110 or BD85_RS02115 | -
diacylglycerol kinase (n-C16:1) | 1,2-Diacyl-sn-glycerol (dihexadec-9-enoyl, n-C16:1) + ATP => ADP + H+ + 1,2-dihexadec-9-enoyl-sn-glycerol 3-phosphate | cytosol | 2.7.1.107 | BD85_RS19110 or BD85_RS02115 or WP_000002907.1 or WP_000024297.1 | -
diacylglycerol kinase (n-C18:0) | 1,2-Diacyl-sn-glycerol (dioctadecanoyl, n-C18:0) + ATP => ADP + H+ + 1,2-dioctadecanoyl-sn-glycerol 3-phosphate | cytosol | 2.7.1.107 | BD85_RS19110 or BD85_RS02115 or WP_000002907.1 or WP_000024297.1 | -
diacylglycerol kinase (n-C18:1) | 1,2-Diacyl-sn-glycerol (dioctadec-11-enoyl, n-C18:1) + ATP => ADP + H+ + 1,2-dioctadec-11-enoyl-sn-glycerol 3-phosphate | cytosol | 2.7.1.107 | BD85_RS02115 or BD85_RS19110 or WP_000024297.1 or WP_000002907.1 | -
Ethanolamine-Phosphate Cytidylyltransferase | (2-Aminoethyl)phosphonate + CTP + H+ => CMP-2-aminoethylphosphonate + Diphosphate | cytosol | 2.7.7.14 | BD85_RS21735 | -
Glycerophosphodiester Phosphodiesterase (Glycerophosphocholine) | sn-Glycero-3-phosphocholine + H2O => Choline + Glycerol 3-phosphate + H+ | cytosol | 3.1.4.2, 3.1.4.46 | (WP_000073578.1 or BD85_RS05540 or WP_000779084.1) or BD85_RS11390 | -
Choline dehydrogenase (NADP) | Choline + NADP+ <=> betaine aldehyde + H+ + NADPH | cytosol | - | BD85_RS23175 or BD85_RS05020 or BD85_RS00970 or BD85_RS04510 or BD85_RS17310 | -
Phosphatidylcholine:Sterol O-Acyltransferase | cholesterol + Phosphatidylcholine => lysophosphatidylcholine + cholesterol ester | cytosol | 2.3.1.43 | WP_000118816.1 or BD85_RS20880 | -
Lysolecithin 2,3-acylmutase | 2-Acyl-Sn-Glycero-3-Phosphocholine <=> lysophosphatidylcholine | cytosol | - | WP_000071140.1 or BD85_RS06705 | -
anteisoheptadecanoyl-Diacylglycerol kinase | 1,2-Dianteisoheptadecanoyl-sn-glycerol + ATP => ADP + H+ + 1,2-dianteisoheptadecanoyl-sn-glycerol 3-phosphate (14-methyl-hexadecanoyl, anteiso-C17) | cytosol | 2.7.1.107 | WP_000002907.1 or WP_000024297.1 or BD85_RS19110 or BD85_RS02115 | -
anteisopentadecanoyl-Diacylglycerol kinase | 1,2-Dianteisopentadecanoyl-sn-glycerol + ATP => ADP + H+ + 1,2-dianteisopentadecanoyl-sn-glycerol 3-phosphate (12-methyl-tetradecanoyl, anteiso-C15) | cytosol | 2.7.1.107 | BD85_RS19110 or BD85_RS02115 or WP_000024297.1 or WP_000002907.1 | -
isoheptadecanoyl-Diacylglycerol kinase | 1,2-Diisoheptadecanoyl-sn-glycerol + ATP => ADP + H+ + 1,2-diisoheptadecanoyl-sn-glycerol 3-phosphate (15-methyl-hexadecanoyl, iso-C17) | cytosol | 2.7.1.107 | BD85_RS19110 or BD85_RS02115 or WP_000002907.1 or WP_000024297.1 | -
isohexadecanoyl-Diacylglycerol kinase | 1,2-Diisohexadecanoyl-sn-glycerol + ATP => ADP + H+ + 1,2-diisohexadecanoyl-sn-glycerol 3-phosphate (14-methyl-pentadecanoyl, iso-C16) | cytosol | 2.7.1.107 | BD85_RS19110 or BD85_RS02115 or WP_000002907.1 or WP_000024297.1 | -
isopentadecanoyl-Diacylglycerol kinase | 1,2-Diisopentadecanoyl-sn-glycerol + ATP => ADP + H+ + 1,2-diisopentadecanoyl-sn-glycerol 3-phosphate (13-methyl-tetradecanoyl, iso-C15) | cytosol | 2.7.1.107 | BD85_RS02115 or BD85_RS19110 or WP_000002907.1 or WP_000024297.1 | -
isotetradecanoyl-Diacylglycerol kinase | 1,2-Diisotetradecanoyl-sn-glycerol + ATP => ADP + H+ + 1,2-diisotetradecanoyl-sn-glycerol 3-phosphate (12-methyl-tridecanoyl, iso-C14) | cytosol | 2.7.1.107 | BD85_RS02115 or BD85_RS19110 or WP_000024297.1 or WP_000002907.1 | -
Lysophospholipase L1 (2-acylglycerophosphoethanolamine, n-C12:0) | 1-Acyl-sn-glycero-3-phosphoethanolamine (n-C12:0) + H2O => laurate + sn-Glycero-3-phosphoethanolamine + H+ | cytosol | 3.1.1.5 | BD85_RS03195 or WP_000487652.1 | -
Glycerophosphodiester phosphodiesterase (Glycerophosphoethanolamine) | sn-Glycero-3-phosphoethanolamine + H2O => Ethanolamine + Glycerol 3-phosphate + H+ | cytosol | 3.1.4.46 | (WP_000073578.1 or BD85_RS05540 or WP_000779084.1) or BD85_RS11390 | -
Lysophospholipase L1 (2-acylglycerophosphoethanolamine, n-C14:0) | 1-Acyl-sn-glycero-3-phosphoethanolamine (n-C14:0) + H2O => sn-Glycero-3-phosphoethanolamine + H+ + tetradecanoate (n-C14:0) | cytosol | 3.1.1.5 | BD85_RS03195 or WP_000487652.1 | -
Lysophospholipase L1 (2-acylglycerophosphoethanolamine, n-C14:1) | 1-Acyl-sn-glycero-3-phosphoethanolamine (n-C14:1) + H2O => sn-Glycero-3-phosphoethanolamine + H+ + tetradecenoate (n-C14:1) | cytosol | 3.1.1.5 | WP_000487652.1 or BD85_RS03195 | -
Lysophospholipase L1 (2-acylglycerophosphoethanolamine, n-C16:0) | 1-Acyl-sn-glycero-3-phosphoethanolamine (n-C16:0) + H2O => sn-Glycero-3-phosphoethanolamine + H+ + Hexadecanoate (n-C16:0) | cytosol | 3.1.1.5 | BD85_RS03195 or WP_000487652.1 | -
Lysophospholipase L1 (2-acylglycerophosphoethanolamine, n-C16:1) | 1-Acyl-sn-glycero-3-phosphoethanolamine (n-C16:1) + H2O => sn-Glycero-3-phosphoethanolamine + H+ + Hexadecenoate (n-C16:1) | cytosol | 3.1.1.5 | BD85_RS03195 or WP_000487652.1 | -
Lysophospholipase L1 (2-acylglycerophosphoethanolamine, n-C18:0) | 1-Acyl-sn-glycero-3-phosphoethanolamine (n-C18:0) + H2O => sn-Glycero-3-phosphoethanolamine + H+ + octadecanoate (n-C18:0) | cytosol | 3.1.1.5 | WP_000487652.1 or BD85_RS03195 | -
Lysophospholipase L1 (2-acylglycerophosphoethanolamine, n-C18:1) | 1-Acyl-sn-glycero-3-phosphoethanolamine (n-C18:1) + H2O => sn-Glycero-3-phosphoethanolamine + H+ + octadecenoate (n-C18:1) | cytosol | 3.1.1.5 | WP_000487652.1 or BD85_RS03195 | -
Lysophospholipase L1 (2-acylglycerophosphoglycerol, n-C12:0) | 1-Acyl-sn-glycero-3-phosphoglycerol (n-C12:0) + H2O => laurate + Glycerophosphoglycerol + H+ | cytosol | 3.1.1.5 | BD85_RS03195 or WP_000487652.1 | -
Glycerophosphodiester phosphodiesterase (Glycerophosphoglycerol) | Glycerophosphoglycerol + H2O => Glycerol 3-phosphate + Glycerol + H+ | cytosol | 3.1.4.46 | (BD85_RS05540 or WP_000779084.1 or WP_000073578.1) or BD85_RS11390 | -
Lysophospholipase L1 (2-acylglycerophosphoglycerol, n-C14:0) | 1-Acyl-sn-glycero-3-phosphoglycerol (n-C14:0) + H2O => Glycerophosphoglycerol + H+ + tetradecanoate (n-C14:0) | cytosol | 3.1.1.5 | BD85_RS03195 or WP_000487652.1 | -
Lysophospholipase L1 (2-acylglycerophosphoglycerol, n-C14:1) | 1-Acyl-sn-glycero-3-phosphoglycerol (n-C14:1) + H2O => Glycerophosphoglycerol + H+ + tetradecenoate (n-C14:1) | cytosol | 3.1.1.5 | BD85_RS03195 or WP_000487652.1 | -
Lysophospholipase L1 (2-acylglycerophosphoglycerol, n-C16:0) | 1-Acyl-sn-glycero-3-phosphoglycerol (n-C16:0) + H2O => Glycerophosphoglycerol + H+ + Hexadecanoate (n-C16:0) | cytosol | 3.1.1.5 | WP_000487652.1 or BD85_RS03195 | -
Lysophospholipase L1 (2-acylglycerophosphoglycerol, n-C16:1) | 1-Acyl-sn-glycero-3-phosphoglycerol (n-C16:1) + H2O => Glycerophosphoglycerol + H+ + Hexadecenoate (n-C16:1) | cytosol | 3.1.1.5 | WP_000487652.1 or BD85_RS03195 | -
Lysophospholipase L1 (2-acylglycerophosphoglycerol, n-C18:0) | 1-Acyl-sn-glycero-3-phosphoglycerol (n-C18:0) + H2O => Glycerophosphoglycerol + H+ + octadecanoate (n-C18:0) | cytosol | 3.1.1.5 | WP_000487652.1 or BD85_RS03195 | -
Lysophospholipase L1 (2-acylglycerophosphoglycerol, n-C18:1) | 1-Acyl-sn-glycero-3-phosphoglycerol (n-C18:1) + H2O => Glycerophosphoglycerol + H+ + octadecenoate (n-C18:1) | cytosol | 3.1.1.5 | BD85_RS03195 or WP_000487652.1 | -
Lysophospholipase L2 (2-acylglycerophosphotidate, n-C12:0) | 2-dodecanoyl-sn-glycerol 3-phosphate + H2O => laurate + Glycerol 3-phosphate + 2 H+ | cytosol | 3.1.1.5 | WP_000487652.1 or BD85_RS03195 | -
Lysophospholipase L2 (2-acylglycerophosphotidate, n-C14:0) | 2-tetradecanoyl-sn-glycerol 3-phosphate + H2O => Glycerol 3-phosphate + 2 H+ + tetradecanoate (n-C14:0) | cytosol | 3.1.1.5 | WP_000487652.1 or BD85_RS03195 | -
Lysophospholipase L2 (2-acylglycerophosphotidate, n-C14:1) | 2-tetradec-7-enoyl-sn-glycerol 3-phosphate + H2O => Glycerol 3-phosphate + 2 H+ + tetradecenoate (n-C14:1) | cytosol | 3.1.1.5 | WP_000487652.1 or BD85_RS03195 | -
Lysophospholipase L2 (2-acylglycerophosphotidate, n-C16:0) | 2-hexadecanoyl-sn-glycerol 3-phosphate + H2O => Glycerol 3-phosphate + 2 H+ + Hexadecanoate (n-C16:0) | cytosol | 3.1.1.5 | BD85_RS03195 or WP_000487652.1 | -
Lysophospholipase L2 (2-acylglycerophosphotidate, n-C16:1) | 2-hexadec-9-enoyl-sn-glycerol 3-phosphate + H2O => Glycerol 3-phosphate + 2 H+ + Hexadecenoate (n-C16:1) | cytosol | 3.1.1.5 | WP_000487652.1 or BD85_RS03195 | -
Lysophospholipase L2 (2-acylglycerophosphotidate, n-C18:0) | 2-octadecanoyl-sn-glycerol 3-phosphate + H2O => Glycerol 3-phosphate + 2 H+ + octadecanoate (n-C18:0) | cytosol | 3.1.1.5 | WP_000487652.1 or BD85_RS03195 | -
Lysophospholipase L2 (2-acylglycerophosphotidate, n-C18:1) | 2-octadec-11-enoyl-sn-glycerol 3-phosphate + H2O => Glycerol 3-phosphate + 2 H+ + octadecenoate (n-C18:1) | cytosol | 3.1.1.5 | BD85_RS03195 or WP_000487652.1 | -
Lysophospholipase L2 (2-acylglycerophosphoethanolamine, n-C12:0) | 2-Acyl-sn-glycero-3-phosphoethanolamine (n-C12:0) + H2O => laurate + sn-Glycero-3-phosphoethanolamine + H+ | cytosol | 3.1.1.5 | WP_000487652.1 or BD85_RS03195 | -
Lysophospholipase L2 (2-acylglycerophosphoethanolamine, n-C14:0) | 2-Acyl-sn-glycero-3-phosphoethanolamine (n-C14:0) + H2O => sn-Glycero-3-phosphoethanolamine + H+ + tetradecanoate (n-C14:0) | cytosol | 3.1.1.5 | WP_000487652.1 or BD85_RS03195 | -
Lysophospholipase L2 (2-acylglycerophosphoethanolamine, n-C14:1) | 2-Acyl-sn-glycero-3-phosphoethanolamine (n-C14:1) + H2O => sn-Glycero-3-phosphoethanolamine + H+ + tetradecenoate (n-C14:1) | cytosol | 3.1.1.5 | BD85_RS03195 or WP_000487652.1 | -
Lysophospholipase L2 (2-acylglycerophosphoethanolamine, n-C16:0) | 2-Acyl-sn-glycero-3-phosphoethanolamine (n-C16:0) + H2O => sn-Glycero-3-phosphoethanolamine + H+ + Hexadecanoate (n-C16:0) | cytosol | 3.1.1.5 | BD85_RS03195 or WP_000487652.1 | -
Lysophospholipase L2 (2-acylglycerophosphoethanolamine, n-C16:1) | 2-Acyl-sn-glycero-3-phosphoethanolamine (n-C16:1) + H2O => sn-Glycero-3-phosphoethanolamine + H+ + Hexadecenoate (n-C16:1) | cytosol | 3.1.1.5 | WP_000487652.1 or BD85_RS03195 | -
Lysophospholipase L2 (2-acylglycerophosphoethanolamine, n-C18:0) | 2-Acyl-sn-glycero-3-phosphoethanolamine (n-C18:0) + H2O => sn-Glycero-3-phosphoethanolamine + H+ + octadecanoate (n-C18:0) | cytosol | 3.1.1.5 | BD85_RS03195 or WP_000487652.1 | -
Lysophospholipase L2 (2-acylglycerophosphoethanolamine, n-C18:1) | 2-Acyl-sn-glycero-3-phosphoethanolamine (n-C18:1) + H2O => sn-Glycero-3-phosphoethanolamine + H+ + octadecenoate (n-C18:1) | cytosol | 3.1.1.5 | BD85_RS03195 or WP_000487652.1 | -
Lysophospholipase L2 (2-acylglycerophosphoglycerol, n-C12:0) | 2-Acyl-sn-glycero-3-phosphoglycerol (n-C12:0) + H2O => laurate + Glycerophosphoglycerol + H+ | cytosol | 3.1.1.5 | BD85_RS03195 or WP_000487652.1 | -
Lysophospholipase L2 (2-acylglycerophosphoglycerol, n-C14:0) | 2-Acyl-sn-glycero-3-phosphoglycerol (n-C14:0) + H2O => Glycerophosphoglycerol + H+ + tetradecanoate (n-C14:0) | cytosol | 3.1.1.5 | BD85_RS03195 or WP_000487652.1 | -
Lysophospholipase L2 (2-acylglycerophosphoglycerol, n-C14:1) | 2-Acyl-sn-glycero-3-phosphoglycerol (n-C14:1) + H2O => Glycerophosphoglycerol + H+ + tetradecenoate (n-C14:1) | cytosol | 3.1.1.5 | WP_000487652.1 or BD85_RS03195 | -
Lysophospholipase L2 (2-acylglycerophosphoglycerol, n-C16:0) | 2-Acyl-sn-glycero-3-phosphoglycerol (n-C16:0) + H2O => Glycerophosphoglycerol + H+ + Hexadecanoate (n-C16:0) | cytosol | 3.1.1.5 | WP_000487652.1 or BD85_RS03195 | -
Lysophospholipase L2 (2-acylglycerophosphoglycerol, n-C16:1) | 2-Acyl-sn-glycero-3-phosphoglycerol (n-C16:1) + H2O => Glycerophosphoglycerol + H+ + Hexadecenoate (n-C16:1) | cytosol | 3.1.1.5 | WP_000487652.1 or BD85_RS03195 | -
Lysophospholipase L2 (2-acylglycerophosphoglycerol, n-C18:0) | 2-Acyl-sn-glycero-3-phosphoglycerol (n-C18:0) + H2O => Glycerophosphoglycerol + H+ + octadecanoate (n-C18:0) | cytosol | 3.1.1.5 | BD85_RS03195 or WP_000487652.1 | -
Lysophospholipase L2 (2-acylglycerophosphoglycerol, n-C18:1) | 2-Acyl-sn-glycero-3-phosphoglycerol (n-C18:1) + H2O => Glycerophosphoglycerol + H+ + octadecenoate (n-C18:1) | cytosol | 3.1.1.5 | WP_000487652.1 or BD85_RS03195 | -
Serine-phosphoethanolamine ethanolaminephosphohydrolase | H2O + Serine phosphoethanolamine <=> O-phosphonatoethanaminium(1-) + H+ + L-serine | cytosol | - | BD85_RS07365 | -
Phosphoethanolamine Cytidyltransferase | CTP + O-phosphonatoethanaminium(1-) + H+ => CDP-ethanolamine(1-) + Diphosphate | cytosol | 2.7.7.14 | BD85_RS21735 | -
Alkyl Acylglycerol Phosphoethanolamine Transferase | 1-alkyl 2-acylglycerol + CDP-ethanolamine(1-) + H+ => 1-alkyl 2-acylglycerol 3-phosphoethanolamine + CMP + H2O | cytosol | - | WP_000964134.1 or BD85_RS24500 | -
S-Adenosyl-L-Methionine:Ethanolamine-Phosphate N-Methyltransferase | S-Adenosyl-L-methionine + O-phosphonatoethanaminium(1-) <=> N-methylethanolaminium phosphate(1-) + S-Adenosyl-L-homocysteine + H+ | cytosol | 2.1.1.103 | WP_000139113.1 | -
CTP:N-methylethanolamine-phosphate cytidylyltransferase | N-methylethanolaminium phosphate(1-) + CTP + H+ <=> CDP-N-methylethanolamine + Diphosphate | cytosol | - | WP_000246158.1 or BD85_RS08835 | -

Subsystem: Glycerophospholipid metabolism